AGORA2 Moraxella catarrhalis 101P30B1: Tetrahydrobiopterin metabolism
Organism: Moraxella catarrhalis 101P30B1
4 reactions and 4 genes.
Reactions are grouped by the subsystem they have in other AGORA2 strains.

1. GTP Cyclohydrolase I (GTPCI), EC 3.5.4.16
   GTP + H2O => 7,8-dihydroneopterin 3-triphosphate(4-) + Formate + H+  (cytoplasm)
   Genes: 857572.3.1712_1.peg
   Rhea 17476; KEGG R00424; MetaNetX MNXR100453

2. Tetrahydrobiopterin-4A-Carbinolamine Dehydratase (THBPT4ACAMDASE)
   4a-hydroxytetrahydrobiopterin => 6,7-dihydrobiopterin + H2O  (cytoplasm)
   Genes: DQN50_RS07825 [WP_003657103.1] or E9Y_RS04095
   MetaNetX MNXR104802

3. 6, 7-Dihydropteridine Reductase (DHPR), EC 1.5.1.34
   6,7-dihydrobiopterin + H+ + NADH => NAD+ + 5,6,7,8-tetrahydrobiopterin  (cytoplasm)
   Genes: E9Y_RS01385
   MetaNetX MNXR97436

4. NADPH:6, 7-Dihydropteridine Oxidoreductase Ec:1.5.1.34 (r0398)
   6,7-dihydrobiopterin + H+ + NADPH => NADP+ + 5,6,7,8-tetrahydrobiopterin  (cytoplasm)
   Genes: E9Y_RS01385
   MetaNetX MNXR105334